A KEGG organism pathway
Organism: Neisseria meningitidis G2136 (serogroup B) (Prokaryotes > Bacteria > Betaproteobacteria > Neisseria)
Derived from the reference map by orthology, which does not show that the pathway is active here.
Only part of this genome's gene assignments is listed here.

[Reaction sequence 1]
1. L-Glutamate => N-Acetyl-L-glutamate. Acetyl-CoA + L-Glutamate <=> CoA + N-Acetyl-L-glutamate (R00259, EC 2.3.1.1). Catalysed by glutamate N-acetyltransferase / amino-acid N-acetyltransferase: argJ (NMBG2136_1897); amino-acid N-acetyltransferase: argA (NMBG2136_0344).
2. N-Acetyl-L-glutamate => N-Acetyl-L-glutamate 5-phosphate. ATP + N-Acetyl-L-glutamate <=> ADP + N-Acetyl-L-glutamate 5-phosphate (R02649, EC 2.7.2.8). Catalysed by acetylglutamate kinase: NMBG2136_1024.
3. N-Acetyl-L-glutamate 5-phosphate => N-Acetyl-L-glutamate 5-semialdehyde. N-Acetyl-L-glutamate 5-semialdehyde + Orthophosphate + NADP+ <=> N-Acetyl-L-glutamate 5-phosphate + NADPH + H+ (R03443, EC 1.2.1.38). Catalysed by N-acetyl-gamma-glutamyl-phosphate reductase: argC (NMBG2136_0429).
4. N-Acetyl-L-glutamate 5-semialdehyde => N-Acetylornithine. N-Acetylornithine + 2-Oxoglutarate <=> N-Acetyl-L-glutamate 5-semialdehyde + L-Glutamate (R02283, EC 2.6.1.11). Catalysed by acetylornithine/N-succinyldiaminopimelate aminotransferase: NMBG2136_1270.
5. N-Acetylornithine <=> L-Ornithine. N-Acetylornithine + L-Glutamate <=> L-Ornithine + N-Acetyl-L-glutamate (R02282, EC 2.3.1.35). Catalysed by glutamate N-acetyltransferase / amino-acid N-acetyltransferase: argJ.

[Reaction sequence 2]
1. Carbamoyl phosphate + L-Ornithine => L-Citrulline. Carbamoyl phosphate + L-Ornithine <=> Orthophosphate + L-Citrulline (R01398, EC 2.1.3.3). Catalysed by ornithine carbamoyltransferase: argF (NMBG2136_1444).
2. L-Citrulline + L-Aspartate => N-(L-Arginino)succinate. ATP + L-Citrulline + L-Aspartate <=> AMP + Diphosphate + N-(L-Arginino)succinate (R01954, EC 6.3.4.5). Catalysed by argininosuccinate synthase: argG (NMBG2136_2019).
3. N-(L-Arginino)succinate => L-Arginine + Fumarate. N-(L-Arginino)succinate <=> Fumarate + L-Arginine (R01086, EC 4.3.2.1). Catalysed by argininosuccinate lyase: argH (NMBG2136_0575).

[Reaction sequence 3 (genes listed for only part of it)]
1. Ammonia => L-Glutamine. ATP + L-Glutamate + Ammonia <=> ADP + Orthophosphate + L-Glutamine (R00253, EC 6.3.1.2). Catalysed by glutamine synthetase: glnA (NMBG2136_1740).
2. L-Glutamine => Carbamoyl phosphate. 2 ATP + L-Glutamine + HCO3- + H2O <=> 2 ADP + Orthophosphate + L-Glutamate + Carbamoyl phosphate (R00575, EC 6.3.5.5). Catalysed by carbamoyl-phosphate synthase small subunit: NMBG2136_0369.
3. Carbamoyl phosphate => L-Citrulline. Reaction R01398 (argF), as in step 1 of reaction sequence 2.
4. L-Citrulline => N-(L-Arginino)succinate. Reaction R01954 (argG), as in step 2 of reaction sequence 2.
5. N-(L-Arginino)succinate => L-Arginine. Reaction R01086 (argH), as in step 3 of reaction sequence 2.
6. L-Arginine => CO2 + Ammonia. Reaction R13308.

[Further reactions]
L-Glutamate <=> Ammonia. L-Glutamate + NAD+ + H2O <=> 2-Oxoglutarate + Ammonia + NADH + H+ (R00243, EC 1.4.1.2). Catalysed by glutamate dehydrogenase: NMBG2136_1368.
L-Glutamine => Ammonia. L-Glutamine + H2O <=> L-Glutamate + Ammonia (R00256, EC 6.3.5.5). Catalysed by carbamoyl-phosphate synthase small subunit: NMBG2136_0369.
2-Oxoglutarate => L-Glutamate. L-Alanine + 2-Oxoglutarate <=> Pyruvate + L-Glutamate (R00258, EC 2.6.1.2). Catalysed by alanine-synthesizing transaminase: NMBG2136_1365.

Name of this pathway: Arginine biosynthesis - Neisseria meningitidis G2136 (serogroup B)
KEGG pathway nmd00220
Class: Metabolism > Amino acid metabolism

[Modules complete in this genome]
Ornithine biosynthesis, glutamate => ornithine (M00028)
Arginine biosynthesis, ornithine => arginine (M00844)
